A KEGG organism pathway
Organism: Mycobacterium intracellulare subsp. intracellulare (Prokaryotes > Bacteria > Actinomycetota > Mycobacterium)
Derived from the reference map by orthology, which does not show that the pathway is active here.

Reactions:
  2-Oxo-3-hydroxy-4-phosphobutanoate <=> O-Phospho-4-hydroxy-L-threonine. O-Phospho-4-hydroxy-L-threonine + 2-Oxoglutarate <=> 2-Oxo-3-hydroxy-4-phosphobutanoate + L-Glutamate (R05085, EC 2.6.1.52). Catalysed by phosphoserine aminotransferase: MIP_01478.
  Pyridoxine phosphate => Pyridoxal phosphate. Pyridoxine phosphate + Oxygen <=> Hydrogen peroxide + Pyridoxal phosphate (R00278, EC 1.4.3.5). Catalysed by pyridoxamine 5'-phosphate oxidase: MIP_01485.
  D-Ribose 5-phosphate + D-Glyceraldehyde 3-phosphate + L-Glutamine => Pyridoxal phosphate. D-Ribose 5-phosphate + D-Glyceraldehyde 3-phosphate + L-Glutamine <=> Pyridoxal phosphate + L-Glutamate + 3 H2O + Orthophosphate (R10089, EC 4.3.3.6). Catalysed by pyridoxal 5'-phosphate synthase pdxS subunit: MIP_04996; pyridoxal 5'-phosphate synthase pdxT subunit: MIP_04994.
  O-Phospho-4-hydroxy-L-threonine => 4-Hydroxy-L-threonine. O-Phospho-4-hydroxy-L-threonine + H2O <=> 4-Hydroxy-L-threonine + Orthophosphate (R05086, EC 4.2.3.1). Catalysed by threonine synthase: MIP_02164, MIP_04209.
  Pyridoxine <=> Pyridoxal. Pyridoxine + NADP+ <=> Pyridoxal + NADPH + H+ (R01708, EC 1.1.1.65). Catalysed by pyridoxine 4-dehydrogenase: MIP_05852, MIP_05015, MIP_06806.
  Pyridoxine <=> Pyridoxal. Pyridoxine + Oxygen <=> Pyridoxal + Hydrogen peroxide (R01711, EC 1.4.3.5). Catalysed by pyridoxamine 5'-phosphate oxidase: MIP_01485.
  Pyridoxamine phosphate => Pyridoxal phosphate. Pyridoxamine phosphate + H2O + Oxygen <=> Pyridoxal phosphate + Ammonia + Hydrogen peroxide (R00277, EC 1.4.3.5). Catalysed by pyridoxamine 5'-phosphate oxidase: MIP_01485.
  Pyridoxamine <=> Pyridoxal. Pyridoxamine + H2O + Oxygen <=> Pyridoxal + Ammonia + Hydrogen peroxide (R01710, EC 1.4.3.5). Catalysed by pyridoxamine 5'-phosphate oxidase: MIP_01485.

This pathway is Vitamin B6 metabolism - Mycobacterium intracellulare subsp. intracellulare.
KEGG pathway mid00750
Class: Metabolism > Metabolism of cofactors and vitamins

Modules complete in this genome:
  Pyridoxal phosphate biosynthesis, R5P + glyceraldehyde-3P + glutamine => pyridoxal-P (M00916)
